One subsystem of AGORA2 Cutibacterium acnes HL025PA1, a genome-scale metabolic model of Cutibacterium acnes HL025PA1, version 2.01: 463 reactions and 120 genes (part 1 of 3).

- 1-hydroxy S-ibuprofen-glucuronide [extracellular space] → 1-hydroxy S-ibuprofen-glucuronide [cytosol]. Transport of D-Glucuronate (in),1-hydroxy S-ibuprofen-glucuronide, encoded by 765089.3.609_58.peg.
- 1-hydroxy S-ibuprofen [cytosol] → 1-hydroxy S-ibuprofen [extracellular space]. beta-glucuronidase reaction product export,1-hydroxy S-ibuprofen, no gene assigned.
- 1-OH-midazolam-glucuronide [extracellular space] → 1-OH-midazolam-glucuronide [cytosol]. transport of D-Glucuronate 1-OH-midazolam-glucuronide, encoded by 765089.3.609_58.peg.
- 1-OH-midazolam [cytosol] → 1-OH-midazolam [extracellular space]. beta-glucuronidase reaction product export 1-OH-midazolam, no gene assigned.
- 2-Demethylmenaquinone 8 [extracellular space] + ATP [cytosol] + H2O [cytosol] → 2-Demethylmenaquinone 8 [cytosol] + ADP [cytosol] + H+ [cytosol] + phosphate [cytosol]. 2-Demethylmenaquinone 8 uptake via ABC transporter, no gene assigned.
- 2-hydroxy-atorvastatin-acyl-glucuronide [extracellular space] → 2-hydroxy-atorvastatin-acyl-glucuronide [cytosol]. transport of D-Glucuronate 2-hydroxy-atorvastatin-acyl-glucuronide, encoded by 765089.3.609_58.peg.
- 2-hydroxy-atorvastatin-acid / ortho-hydroxy-atorvastatin acid [cytosol] → 2-hydroxy-atorvastatin-acid / ortho-hydroxy-atorvastatin acid [extracellular space]. beta-glucuronidase reaction product export 2-hydroxy-atorvastatin-acid / ortho-hydroxy-atorvastatin acid, no gene assigned.
- 2-hydroxy-atorvastatin-lactone-glucuronide [extracellular space] → 2-hydroxy-atorvastatin-lactone-glucuronide [cytosol]. transport of D-Glucuronate 2-hydroxy-atorvastatin-lactone-glucuronide, encoded by 765089.3.609_58.peg.
- 2-hydroxy-atorvastatin-lactone / ortho-hydroxy-atorvastatin lactone [cytosol] → 2-hydroxy-atorvastatin-lactone / ortho-hydroxy-atorvastatin lactone [extracellular space]. beta-glucuronidase reaction product export 2-hydroxy-atorvastatin-lactone / ortho-hydroxy-atorvastatin lactone, no gene assigned.
- 2-hydroxy S-ibuprofen-glucuronide [extracellular space] → 2-hydroxy S-ibuprofen-glucuronide [cytosol]. Transport of D-Glucuronate (in),2-hydroxy S-ibuprofen-glucuronide, encoded by 765089.3.609_58.peg.
- 2-hydroxy-S-ibuprofen [cytosol] → 2-hydroxy-S-ibuprofen [extracellular space]. beta-glucuronidase reaction product export,2-hydroxy-S-ibuprofen, no gene assigned.
- 2-Hydroxy Carbamazepine Glucuronide [extracellular space] → 2-Hydroxy Carbamazepine Glucuronide [cytosol]. transport of D-Glucuronate 2-Hydroxy Carbamazepine Glucuronide, encoded by 765089.3.609_58.peg.
- 2-Hydroxycarbamazepine [cytosol] → 2-Hydroxycarbamazepine [extracellular space]. beta-glucuronidase reaction product export 2-Hydroxycarbamazepine, no gene assigned.
- 2-Hydroxymetronidazole Glucuronide [extracellular space] → 2-Hydroxymetronidazole Glucuronide [cytosol]. transport of D-Glucuronate 2-Hydroxymetronidazole Glucuronide, encoded by 765089.3.609_58.peg.
- 2-Hydroxymetronidazole [cytosol] → 2-Hydroxymetronidazole [extracellular space]. beta-glucuronidase reaction product export 2-Hydroxymetronidazole, no gene assigned.
- 3-hydroxy S-ibuprofen-glucuronide [extracellular space] → 3-hydroxy S-ibuprofen-glucuronide [cytosol]. Transport of D-Glucuronate (in),3-hydroxy S-ibuprofen-glucuronide, encoded by 765089.3.609_58.peg.
- 3-hydroxy S-ibuprofen [cytosol] → 3-hydroxy S-ibuprofen [extracellular space]. beta-glucuronidase reaction product export,3-hydroxy S-ibuprofen, no gene assigned.
- 3-methoxy-acetaminophen [cytosol] → 3-methoxy-acetaminophen [extracellular space]. beta-glucuronidase reaction product export 3-methoxy-acetaminophen, no gene assigned.
- 3-Hydroxy Carbamazepine Glucuronide [extracellular space] → 3-Hydroxy Carbamazepine Glucuronide [cytosol]. transport of D-Glucuronate 3-Hydroxy Carbamazepine Glucuronide, encoded by 765089.3.609_58.peg.
- 3-Hydroxycarbamazepine [cytosol] → 3-Hydroxycarbamazepine [extracellular space]. beta-glucuronidase reaction product export 3-Hydroxycarbamazepine, no gene assigned.
- 3-Hydroxydesloratadine Glucuronide [extracellular space] → 3-Hydroxydesloratadine Glucuronide [cytosol]. transport of D-Glucuronate 3-Hydroxydesloratadine Glucuronide, encoded by 765089.3.609_58.peg.
- 3-Hydroxydesloratadine [cytosol] → 3-Hydroxydesloratadine [extracellular space]. beta-glucuronidase reaction product export 3-Hydroxydesloratadine, no gene assigned.
- 3-Hydroxy N-Desethylamiodarone Glucuronide (3-Hydroxy_MDEA_Glc) (M15) [extracellular space] → 3-Hydroxy N-Desethylamiodarone Glucuronide (3-Hydroxy_MDEA_Glc) (M15) [cytosol]. transport of D-Glucuronate 3-Hydroxy N-Desethylamiodarone Glucuronide (3-Hydroxy_MDEA_Glc) (M15), encoded by 765089.3.609_58.peg.
- 3-Hydroxy N-Desethylamiodarone (3-Hydroxy_MDEA) (M8) [cytosol] → 3-Hydroxy N-Desethylamiodarone (3-Hydroxy_MDEA) (M8) [extracellular space]. beta-glucuronidase reaction product export 3-Hydroxy N-Desethylamiodarone (3-Hydroxy_MDEA) (M8), no gene assigned.
- 3-Hydroxymorphinan O-Glucuronide [extracellular space] → 3-Hydroxymorphinan O-Glucuronide [cytosol]. transport of D-Glucuronate 3-Hydroxymorphinan O-Glucuronide, encoded by 765089.3.609_58.peg.
- 3-Hydroxymorphinan [cytosol] → 3-Hydroxymorphinan [extracellular space]. beta-glucuronidase reaction product export 3-Hydroxymorphinan, no gene assigned.
- 4-Dehydroxytempol 1-O-Glucuronide [extracellular space] → 4-Dehydroxytempol 1-O-Glucuronide [cytosol]. transport of D-Glucuronate 4-Dehydroxytempol 1-O-Glucuronide, encoded by 765089.3.609_58.peg.
- 4-Dehydroxytempol [cytosol] → 4-Dehydroxytempol [extracellular space]. beta-glucuronidase reaction product export 4-Dehydroxytempol, no gene assigned.
- 4-OH-midazolam-glucuronide [extracellular space] → 4-OH-midazolam-glucuronide [cytosol]. transport of D-Glucuronate 4-OH-midazolam-glucuronide, encoded by 765089.3.609_58.peg.
- 4-OH-midazolam [cytosol] → 4-OH-midazolam [extracellular space]. beta-glucuronidase reaction product export 4-OH-midazolam, no gene assigned.
- 4-Hydroxydiclofenac Glucuronide [extracellular space] → 4-Hydroxydiclofenac Glucuronide [cytosol]. transport of D-Glucuronate 4-Hydroxydiclofenac Glucuronide, encoded by 765089.3.609_58.peg.
- 4-Hydroxydiclofenac [cytosol] → 4-Hydroxydiclofenac [extracellular space]. beta-glucuronidase reaction product export 4-Hydroxydiclofenac, no gene assigned.
- 4-Hydroxybenzyl Ketoprofen Glucuronide [extracellular space] → 4-Hydroxybenzyl Ketoprofen Glucuronide [cytosol]. transport of D-Glucuronate 4-Hydroxybenzyl Ketoprofen Glucuronide, encoded by 765089.3.609_58.peg.
- 4-Hydroxybenzyl Ketoprofen [cytosol] → 4-Hydroxybenzyl Ketoprofen [extracellular space]. beta-glucuronidase reaction product export 4-Hydroxybenzyl Ketoprofen, no gene assigned.
- 4-Hydroxy Levamisole Glucuronide [extracellular space] → 4-Hydroxy Levamisole Glucuronide [cytosol]. transport of D-Glucuronate 4-Hydroxy Levamisole Glucuronide, encoded by 765089.3.609_58.peg.
- 4-Hydroxy Levamisole (M1) [cytosol] → 4-Hydroxy Levamisole (M1) [extracellular space]. beta-glucuronidase reaction product export 4-Hydroxy Levamisole (M1), no gene assigned.
- 4-Hydroxymethamphetamine Glucuronide [extracellular space] → 4-Hydroxymethamphetamine Glucuronide [cytosol]. transport of D-Glucuronate 4-Hydroxymethamphetamine Glucuronide, encoded by 765089.3.609_58.peg.
- 4-Hydroxymethamphetamine [cytosol] → 4-Hydroxymethamphetamine [extracellular space]. beta-glucuronidase reaction product export 4-Hydroxymethamphetamine, no gene assigned.
- 4-Hydroxypropranolol Glucuronide [extracellular space] → 4-Hydroxypropranolol Glucuronide [cytosol]. transport of D-Glucuronate 4-Hydroxypropranolol Glucuronide, encoded by 765089.3.609_58.peg.
- 4-Hydroxypropanolol [cytosol] → 4-Hydroxypropanolol [extracellular space]. beta-glucuronidase reaction product export 4-Hydroxypropanolol, no gene assigned.
- 4-Hydroxy Triazolam Glucuronide [extracellular space] → 4-Hydroxy Triazolam Glucuronide [cytosol]. transport of D-Glucuronate 4-Hydroxy Triazolam Glucuronide, encoded by 765089.3.609_58.peg.
- 4-Hydroxytriazolam [cytosol] → 4-Hydroxytriazolam [extracellular space]. beta-glucuronidase reaction product export 4-Hydroxytriazolam, no gene assigned.
- 4-Hydroxyvoriconazole Glucuronide [extracellular space] → 4-Hydroxyvoriconazole Glucuronide [cytosol]. transport of D-Glucuronate 4-Hydroxyvoriconazole Glucuronide, encoded by 765089.3.609_58.peg.
- 4-Hydroxyvoriconazole [cytosol] → 4-Hydroxyvoriconazole [extracellular space]. beta-glucuronidase reaction product export 4-Hydroxyvoriconazole, no gene assigned.
- 5-hydroxy-fluvastatin-glucuronide [extracellular space] → 5-hydroxy-fluvastatin-glucuronide [cytosol]. transport of D-Glucuronate 5-hydroxy-fluvastatin-glucuronide, encoded by 765089.3.609_58.peg.
- 5-hydroxy-fluvastatin [cytosol] → 5-hydroxy-fluvastatin [extracellular space]. beta-glucuronidase reaction product export 5-hydroxy-fluvastatin, no gene assigned.
- 5-Hydroxy-Sulfapyridine-O-Glucuronide [extracellular space] → 5-Hydroxy-Sulfapyridine-O-Glucuronide [cytosol]. transport of D-Glucuronate 5-Hydroxy-Sulfapyridine-O-Glucuronide, encoded by 765089.3.609_58.peg.
- 5-Hydroxy-Sulfapyridine [cytosol] → 5-Hydroxy-Sulfapyridine [extracellular space]. beta-glucuronidase reaction product export 5-Hydroxy-Sulfapyridine, no gene assigned.
- 6-beta-OH-gliclazide-glucuronide [extracellular space] → 6-beta-OH-gliclazide-glucuronide [cytosol]. transport of D-Glucuronate 6-beta-OH-gliclazide-glucuronide, encoded by 765089.3.609_58.peg.
- 6-beta-OH-gliclazide [cytosol] → 6-beta-OH-gliclazide [extracellular space]. beta-glucuronidase reaction product export 6-beta-OH-gliclazide, no gene assigned.
- 6-hydroxy-fluvastatin-glucuronide [extracellular space] → 6-hydroxy-fluvastatin-glucuronide [cytosol]. transport of D-Glucuronate 6-hydroxy-fluvastatin-glucuronide, encoded by 765089.3.609_58.peg.
- 6-hydroxy-fluvastatin [cytosol] → 6-hydroxy-fluvastatin [extracellular space]. beta-glucuronidase reaction product export 6-hydroxy-fluvastatin, no gene assigned.
- 7-beta-OH-gliclazide-glucuronide [extracellular space] → 7-beta-OH-gliclazide-glucuronide [cytosol]. Transport of D-Glucuronate (in),7-beta-OH-gliclazide-glucuronide, encoded by 765089.3.609_58.peg.
- 7-beta-OH-gliclazide [cytosol] → 7-beta-OH-gliclazide [extracellular space]. beta-glucuronidase reaction product export,7-beta-OH-gliclazide, no gene assigned.
- 7-hydroxy-Efavirenz Glucuronide [extracellular space] → 7-hydroxy-Efavirenz Glucuronide [cytosol]. transport of D-Glucuronate 7-hydroxy-Efavirenz Glucuronide, encoded by 765089.3.609_58.peg.
- 7-hydroxy-Efavirenz [cytosol] → 7-hydroxy-Efavirenz [extracellular space]. beta-glucuronidase reaction product export 7-hydroxy-Efavirenz, no gene assigned.
- 8,14-Dihydroxyefavirenz Glucuronide [extracellular space] → 8,14-Dihydroxyefavirenz Glucuronide [cytosol]. transport of D-Glucuronate 8 14-Dihydroxyefavirenz Glucuronide, encoded by 765089.3.609_58.peg.
- 8,14-Dihydroxyefavirenz [cytosol] → 8,14-Dihydroxyefavirenz [extracellular space]. beta-glucuronidase reaction product export 8 14-Dihydroxyefavirenz, no gene assigned.
- 8-hydroxy-Efavirenz Glucuronide [extracellular space] → 8-hydroxy-Efavirenz Glucuronide [cytosol]. transport of D-Glucuronate 8-hydroxy-Efavirenz Glucuronide, encoded by 765089.3.609_58.peg.
- 8-hydroxy-Efavirenz [cytosol] → 8-hydroxy-Efavirenz [extracellular space]. beta-glucuronidase reaction product export 8-hydroxy-Efavirenz, no gene assigned.
- N-acetyl-D-glucosamine [extracellular space] + Phosphoenolpyruvate [cytosol] → N-acetyl-D-glucosamine 6-phosphate(2-) [cytosol] + Pyruvate [cytosol]. N-Acetyl-D-glucosamine transport via PEP:Pyr PTS (EC 2.7.1.69), encoded by HMPREF9587_RS10235 and (HMPREF9587_RS09975 or HMPREF9587_RS02010) and (HMPREF9587_RS09975 or HMPREF9587_RS02010) and unknown gene.
- Acetaminophen glucuronide [extracellular space] → Acetaminophen glucuronide [cytosol]. transport of D-Glucuronate Acetaminophen glucuronide, encoded by 765089.3.609_58.peg.
- Acetaminophen Glucuronide [extracellular space] → Acetaminophen Glucuronide [cytosol]. transport of D-Glucuronate Acetaminophen Glucuronide, encoded by 765089.3.609_58.peg.
- acetaminophen/ paracetamol [cytosol] → acetaminophen/ paracetamol [extracellular space]. beta-glucuronidase reaction product export Acetaminophen, no gene assigned.
- (R)-Acetoin [extracellular space] ⇌ (R)-Acetoin [cytosol]. R acetoin diffusion, no gene assigned.
- Acetyl 4-Aminobenzoylglycine Glucuronide [extracellular space] → Acetyl 4-Aminobenzoylglycine Glucuronide [cytosol]. transport of D-Glucuronate Acetyl 4-Aminobenzoylglycine Glucuronide, encoded by 765089.3.609_58.peg.
- Acetyl 4-Aminobenzoylglycine [cytosol] → Acetyl 4-Aminobenzoylglycine [extracellular space]. beta-glucuronidase reaction product export Acetyl 4-Aminobenzoylglycine, no gene assigned.
- Acetate [extracellular space] ⇌ Acetate [cytosol]. acetate transporter, no gene assigned.
- Adenosylcobalamin [extracellular space] + ATP [cytosol] + H2O [cytosol] → Adenosylcobalamin [cytosol] + ADP [cytosol] + H+ [cytosol] + phosphate [cytosol]. Adenosylcobalamin transport via ABC system, encoded by 765089.3.1901_55.peg or 765089.3.226_56.peg or 765089.3.473_55.peg or 765089.3.474_56.peg or 765089.3.475_54.peg.
- L-alanyl-L-aspartate [extracellular space] + ATP [cytosol] + H2O [cytosol] → ADP [cytosol] + L-alanyl-L-aspartate [cytosol] + H+ [cytosol] + phosphate [cytosol]. L-alanyl-L-aspartate transport via ABC system, encoded by HMPREF9587_RS07815 or (HMPREF9587_RS07810 or HMPREF9587_RS04810) or HMPREF9587_RS06315 or HMPREF9587_RS07795.
- L-alanyl-L-glutamine [extracellular space] + ATP [cytosol] + H2O [cytosol] → ADP [cytosol] + L-alanyl-L-glutamine [cytosol] + H+ [cytosol] + phosphate [cytosol]. L-alanyl-L-glutamine transport via ABC system, encoded by HMPREF9587_RS07815 or (HMPREF9587_RS07810 or HMPREF9587_RS04810) or HMPREF9587_RS06315 or HMPREF9587_RS07795.
- L-alanyl-L-glutamate [extracellular space] + ATP [cytosol] + H2O [cytosol] → ADP [cytosol] + L-alanyl-L-glutamate [cytosol] + H+ [cytosol] + phosphate [cytosol]. L-alanyl-L-glutamate transport via ABC system, encoded by HMPREF9587_RS07815 or (HMPREF9587_RS04810 or HMPREF9587_RS07810) or HMPREF9587_RS06315 or HMPREF9587_RS07795.
- L-alanylglycine [extracellular space] + ATP [cytosol] + H2O [cytosol] → ADP [cytosol] + L-alanylglycine [cytosol] + H+ [cytosol] + phosphate [cytosol]. L-alanylglycine transport via ABC system, encoded by HMPREF9587_RS07815 or (HMPREF9587_RS04810 or HMPREF9587_RS07810) or HMPREF9587_RS06315 or HMPREF9587_RS07795.
- L-alanyl-L-histidine [extracellular space] + ATP [cytosol] + H2O [cytosol] → ADP [cytosol] + L-alanyl-L-histidine [cytosol] + H+ [cytosol] + phosphate [cytosol]. L-alanyl-L-histidine transport via ABC system, encoded by HMPREF9587_RS07815 or (HMPREF9587_RS07810 or HMPREF9587_RS04810) or HMPREF9587_RS06315 or HMPREF9587_RS07795.
- L-alanyl-L-leucine [extracellular space] + ATP [cytosol] + H2O [cytosol] → ADP [cytosol] + L-alanyl-L-leucine [cytosol] + H+ [cytosol] + phosphate [cytosol]. L-alanyl-L-leucine transport via ABC system, encoded by HMPREF9587_RS07815 or (HMPREF9587_RS07810 or HMPREF9587_RS04810) or HMPREF9587_RS06315 or HMPREF9587_RS07795.
- L-alanine [extracellular space] ⇌ L-alanine [cytosol]. Transport of Alanine via Pat4, encoded by 765089.3.658.peg or 765089.3.659.peg or 765089.3.999.peg or 765089.3.1267.peg.
- L-alanyl-L-threonine [extracellular space] + ATP [cytosol] + H2O [cytosol] → ADP [cytosol] + L-alanyl-L-threonine [cytosol] + H+ [cytosol] + phosphate [cytosol]. L-alanyl-L-threonine transport via ABC system, encoded by HMPREF9587_RS07815 or (HMPREF9587_RS07810 or HMPREF9587_RS04810) or HMPREF9587_RS06315 or HMPREF9587_RS07795.
- L-alanine [extracellular space] + H+ [extracellular space] → L-alanine [cytosol] + H+ [cytosol]. L-alanine transport in via proton symport, encoded by HMPREF9587_RS00625.
- Allantoin [extracellular space] + H+ [extracellular space] ⇌ Allantoin [cytosol] + H+ [cytosol]. Allatoin transport in via proton symport, encoded by (HMPREF9587_RS07900 or HMPREF9587_RS01755) or WP_002520332.1.
- 4-Hydroxyalprazolam Glucuronide [extracellular space] → 4-Hydroxyalprazolam Glucuronide [cytosol]. transport of D-Glucuronate 4-Hydroxyalprazolam Glucuronide, encoded by 765089.3.609_58.peg.
- 4-Hydroxyalprazolam [cytosol] → 4-Hydroxyalprazolam [extracellular space]. beta-glucuronidase reaction product export 4-Hydroxyalprazolam, no gene assigned.
- Alpha-Hydroxyalprazolam Glucuronide [extracellular space] → Alpha-Hydroxyalprazolam Glucuronide [cytosol]. transport of D-Glucuronate Alpha-Hydroxyalprazolam Glucuronide, encoded by 765089.3.609_58.peg.
- Alpha-Hydroxyalprazolam [cytosol] → Alpha-Hydroxyalprazolam [extracellular space]. beta-glucuronidase reaction product export Alpha-Hydroxyalprazolam, no gene assigned.
- Desmethylalfentanil Glucuronide (AM14 Glucuronide) [extracellular space] → Desmethylalfentanil Glucuronide (AM14 Glucuronide) [cytosol]. transport of D-Glucuronate Desmethylalfentanil Glucuronide (AM14 Glucuronide), encoded by 765089.3.609_58.peg.
- Desmethylalfentanil (AM14) [cytosol] → Desmethylalfentanil (AM14) [extracellular space]. beta-glucuronidase reaction product export Desmethylalfentanil (AM14), no gene assigned.
- AM1c (cyclosporine) [cytosol] → AM1c (cyclosporine) [extracellular space]. beta-glucuronidase reaction product export AM1c (cyclosporine), no gene assigned.
- AM1c-glucuronide (cyclosporine) [extracellular space] → AM1c-glucuronide (cyclosporine) [cytosol]. transport of D-Glucuronate AM1c-glucuronide (cyclosporine), encoded by 765089.3.609_58.peg.
- N-(4-Hydroxyphenyl)Propanamide Glucuronide (AM5 Glucuronide) [extracellular space] → N-(4-Hydroxyphenyl)Propanamide Glucuronide (AM5 Glucuronide) [cytosol]. transport of D-Glucuronate N-(4-Hydroxyphenyl)Propanamide Glucuronide (AM5 Glucuronide), encoded by 765089.3.609_58.peg.
- N-(4-Hydroxyphenyl)Propanamide (AM5) [cytosol] → N-(4-Hydroxyphenyl)Propanamide (AM5) [extracellular space]. beta-glucuronidase reaction product export N-(4-Hydroxyphenyl)Propanamide (AM5), no gene assigned.
- Desmethylnoralfentanil Glucuronide (AM6 Glucuronide) [extracellular space] → Desmethylnoralfentanil Glucuronide (AM6 Glucuronide) [cytosol]. transport of D-Glucuronate Desmethylnoralfentanil Glucuronide (AM6 Glucuronide), encoded by 765089.3.609_58.peg.
- Desmethylnoralfentanil (AM6) [cytosol] → Desmethylnoralfentanil (AM6) [extracellular space]. beta-glucuronidase reaction product export Desmethylnoralfentanil (AM6), no gene assigned.
- Carboxylamiodarone Glucuronide (M19) [extracellular space] → Carboxylamiodarone Glucuronide (M19) [cytosol]. transport of D-Glucuronate Carboxylamiodarone Glucuronide (M19), encoded by 765089.3.609_58.peg.
- Carboxylamiodarone (M12) [cytosol] → Carboxylamiodarone (M12) [extracellular space]. beta-glucuronidase reaction product export Carboxylamiodarone (M12), no gene assigned.
- Amiodarone Glucuronide (M16) [extracellular space] → Amiodarone Glucuronide (M16) [cytosol]. transport of D-Glucuronate Amiodarone Glucuronide (M16), encoded by 765089.3.609_58.peg.
- Amiodarone [cytosol] → Amiodarone [extracellular space]. beta-glucuronidase reaction product export Amiodarone, no gene assigned.
- Amantadine M6 Glucuronide [extracellular space] → Amantadine M6 Glucuronide [cytosol]. transport of D-Glucuronate Amantadine M6 Glucuronide, encoded by 765089.3.609_58.peg.
- Oxidation Product Of M3 M6 [cytosol] → Oxidation Product Of M3 M6 [extracellular space]. beta-glucuronidase reaction product export Oxidation Product Of M3 M6, no gene assigned.
- 4-Aminobenzoylglycine Glucuronide [extracellular space] → 4-Aminobenzoylglycine Glucuronide [cytosol]. transport of D-Glucuronate 4-Aminobenzoylglycine Glucuronide, encoded by 765089.3.609_58.peg.
- 4-Aminobenzoylglycine [cytosol] → 4-Aminobenzoylglycine [extracellular space]. beta-glucuronidase reaction product export 4-Aminobenzoylglycine, no gene assigned.
- Arbutin [extracellular space] + Phosphoenolpyruvate [cytosol] → Arbutin 6-phosphate [cytosol] + Pyruvate [cytosol]. arbutin transport via PEP:Pyr PTS, encoded by HMPREF9587_RS10235 and HMPREF9587_RS04000 and HMPREF9587_RS04000 and HMPREF9587_RS04000 and unknown gene.
- D-Arabinose [extracellular space] + ATP [cytosol] + H2O [cytosol] → ADP [cytosol] + D-Arabinose [cytosol] + H+ [cytosol] + phosphate [cytosol]. L-arabinose transport via ABC system, no gene assigned.
- L-asparagine [extracellular space] + H+ [extracellular space] ⇌ L-asparagine [cytosol] + H+ [cytosol]. L-asparagine reversible transport via proton symport, no gene assigned.
- atorvastatin-acid [cytosol] → atorvastatin-acid [extracellular space]. beta-glucuronidase reaction product export atorvastatin-acid, no gene assigned.
- atorvastatin-acyl-glucuronide / G2 [extracellular space] → atorvastatin-acyl-glucuronide / G2 [cytosol]. transport of D-Glucuronate atorvastatin-acyl-glucuronide / G2, encoded by 765089.3.609_58.peg.
- atorvastatin-ether-glucuronide -G1 [extracellular space] → atorvastatin-ether-glucuronide -G1 [cytosol]. transport of D-Glucuronate atorvastatin-ether-glucuronide -G1, encoded by 765089.3.609_58.peg.
- atorvastatin-lactone-ether-glucuronide / G3 [extracellular space] → atorvastatin-lactone-ether-glucuronide / G3 [cytosol]. transport of D-Glucuronate atorvastatin-lactone-ether-glucuronide / G3, encoded by 765089.3.609_58.peg.
- atorvastatin-lactone [cytosol] → atorvastatin-lactone [extracellular space]. beta-glucuronidase reaction product export atorvastatin-lactone, no gene assigned.
- Bis-(P-Hydroxy-Phenyl)-Pyridyl-2-Methane Glucuronide [extracellular space] → Bis-(P-Hydroxy-Phenyl)-Pyridyl-2-Methane Glucuronide [cytosol]. transport of D-Glucuronate Bis-(P-Hydroxy-Phenyl)-Pyridyl-2-Methane Glucuronide, encoded by 765089.3.609_58.peg.
- (Bis-(P-Hydroxyphenyl)-Pyridyl-2-Methane [cytosol] → (Bis-(P-Hydroxyphenyl)-Pyridyl-2-Methane [extracellular space]. beta-glucuronidase reaction product export (Bis-(P-Hydroxyphenyl)-Pyridyl-2-Methane, no gene assigned.
- BILR 355 [cytosol] → BILR 355 [extracellular space]. beta-glucuronidase reaction product export BILR 355, no gene assigned.
- BILR M10 [extracellular space] → BILR M10 [cytosol]. transport of D-Glucuronate BILR M10, encoded by 765089.3.609_58.peg.
- BILR M12 [extracellular space] → BILR M12 [cytosol]. transport of D-Glucuronate BILR M12, encoded by 765089.3.609_58.peg.
- BILR M14 [cytosol] → BILR M14 [extracellular space]. beta-glucuronidase reaction product export BILR M14, no gene assigned.
- BILR M15 [extracellular space] → BILR M15 [cytosol]. transport of D-Glucuronate BILR M15, encoded by 765089.3.609_58.peg.
- BILR M16 [extracellular space] → BILR M16 [cytosol]. transport of D-Glucuronate BILR M16, encoded by 765089.3.609_58.peg.
- BILR M7 [cytosol] → BILR M7 [extracellular space]. beta-glucuronidase reaction product export BILR M7, no gene assigned.
- Bosentan Glucuronide [extracellular space] → Bosentan Glucuronide [cytosol]. transport of D-Glucuronate Bosentan Glucuronide, encoded by 765089.3.609_58.peg.
- Bosentan [cytosol] → Bosentan [extracellular space]. beta-glucuronidase reaction product export Bosentan, no gene assigned.
- ATP [cytosol] + Biotin [extracellular space] + H2O [cytosol] → ADP [cytosol] + Biotin [cytosol] + H+ [cytosol] + phosphate [cytosol]. Biotin transport via ABC system, encoded by 765089.3.1275_18.peg.
- Benzoic Acid Glucuronide [extracellular space] → Benzoic Acid Glucuronide [cytosol]. transport of D-Glucuronate Benzoic acid glucuronide, encoded by 765089.3.609_58.peg.
- benzoate [cytosol] → benzoate [extracellular space]. beta-glucuronidase reaction product export Benzoate, no gene assigned.
- S-carboxy ibuprofen glucuronide [extracellular space] → S-carboxy ibuprofen glucuronide [cytosol]. Transport of D-Glucuronate (in),S-carboxy ibuprofen glucuronide, encoded by 765089.3.609_58.peg.
- S-carboxy ibuprofen [cytosol] → S-carboxy ibuprofen [extracellular space]. beta-glucuronidase reaction product export,S-carboxy ibuprofen, no gene assigned.
- calcium(2+) [extracellular space] + H+ [cytosol] → calcium(2+) [cytosol] + H+ [extracellular space]. Calcium transport via proton antiport, irreversible, no gene assigned.
- ATP [cytosol] + Cob(I)alamin [extracellular space] + H2O [cytosol] → ADP [cytosol] + Cob(I)alamin [cytosol] + H+ [cytosol] + phosphate [cytosol]. Cob(1)alamin transport via ABC system (EC 3.6.3.33), encoded by unknown gene and HMPREF9587_RS09075 and unknown gene and HMPREF9587_RS09080.
- ATP [cytosol] + Cob(II)alamin [extracellular space] + H2O [cytosol] → ADP [cytosol] + Cob(II)alamin [cytosol] + H+ [cytosol] + phosphate [cytosol]. Cob(II)alamin transport via ABC system, encoded by HMPREF9587_RS09080 and HMPREF9587_RS09075 and unknown gene.
- Carbamazepine Glucuronide [extracellular space] → Carbamazepine Glucuronide [cytosol]. transport of D-Glucuronate Carbamazepine Glucuronide, encoded by 765089.3.609_58.peg.
- Carbamazepine [cytosol] → Carbamazepine [extracellular space]. beta-glucuronidase reaction product export Carbamazepine, no gene assigned.
- ATP [cytosol] + Cadmium [cytosol] + H2O [cytosol] → ADP [cytosol] + Cadmium [extracellular space] + H+ [cytosol] + phosphate [cytosol]. cadmium transport out via ABC system (EC 3.6.3.3, 3.6.3.46), encoded by HMPREF9587_RS08055 or HMPREF9587_RS02090.
- Cadmium [cytosol] + H+ [extracellular space] + potassium [extracellular space] ⇌ Cadmium [extracellular space] + H+ [cytosol] + potassium [cytosol]. cadmium transport out via antiport, reversible, encoded by HMPREF9587_RS04585.
- potassium [extracellular space] ⇌ potassium [cytosol]. potassium transport via uniport reversible (facilitated diffusion), no gene assigned.
- H+ [extracellular space] + potassium [cytosol] → H+ [cytosol] + potassium [extracellular space]. potassium proton antiporter irreversible, encoded by HMPREF9587_RS03740 or HMPREF9587_RS03735.
- ATP [cytosol] + H2O [cytosol] + potassium [extracellular space] → ADP [cytosol] + H+ [extracellular space] + potassium [cytosol] + phosphate [cytosol]. H+/K+ Gastric/Non-Gastric P-ATPase And ABC ATPase (EC 3.6.3.10, 3.6.3.12), encoded by HMPREF9587_RS09135 or HMPREF9587_RS09130 or HMPREF9587_RS09140.
- H+ [extracellular space] + potassium [extracellular space] + Zinc [cytosol] ⇌ H+ [cytosol] + potassium [cytosol] + Zinc [extracellular space]. Zinc transport out via antiport, encoded by HMPREF9587_RS04585.
- ATP [cytosol] + H2O [cytosol] + Zinc [extracellular space] → ADP [cytosol] + H+ [cytosol] + phosphate [cytosol] + Zinc [cytosol]. zinc transport via ABC system (EC 3.6.3.5), encoded by (HMPREF9587_RS01725 or HMPREF9587_RS01740 or HMPREF9587_RS06125) and HMPREF9587_RS01735 and HMPREF9587_RS01745.
- CD6168 Glucuronide [extracellular space] → CD6168 Glucuronide [cytosol]. transport of D-Glucuronate CD6168 Glucuronide, encoded by 765089.3.609_58.peg.
- CD6168 [cytosol] → CD6168 [extracellular space]. beta-glucuronidase reaction product export CD6168, no gene assigned.
- cellobiose [extracellular space] + Phosphoenolpyruvate [cytosol] → 6-Phospho-beta-D-glucosyl-(1,4)-D-glucose [cytosol] + Pyruvate [cytosol]. cellobiose transport via PEPPyr PTS, encoded by HMPREF9587_RS04185 and HMPREF9587_RS04190.
- ATP [cytosol] + L-cysteinylglycine [extracellular space] + H2O [cytosol] → ADP [cytosol] + L-cysteinylglycine [cytosol] + H+ [cytosol] + phosphate [cytosol]. L-cysteinylglycine transport via ABC system, encoded by HMPREF9587_RS07815 or (HMPREF9587_RS07810 or HMPREF9587_RS04810) or HMPREF9587_RS06315 or HMPREF9587_RS07795.
- Chloramphenicol 3-Glucuronide [extracellular space] → Chloramphenicol 3-Glucuronide [cytosol]. transport of D-Glucuronate Chloramphenicol 3-Glucuronide, encoded by 765089.3.609_58.peg.
- Chloramphenicol [cytosol] → Chloramphenicol [extracellular space]. beta-glucuronidase reaction product export Chloramphenicol, no gene assigned.
- Carboxycelecoxib Glucuronide [extracellular space] → Carboxycelecoxib Glucuronide [cytosol]. transport of D-Glucuronate Carboxycelecoxib Glucuronide, encoded by 765089.3.609_58.peg.
- Carboxycelecoxib [cytosol] → Carboxycelecoxib [extracellular space]. beta-glucuronidase reaction product export Carboxycelecoxib, no gene assigned.
- Celecoxib Glucuronide [extracellular space] → Celecoxib Glucuronide [cytosol]. transport of D-Glucuronate Celecoxib Glucuronide, encoded by 765089.3.609_58.peg.
- Celecoxib [cytosol] → Celecoxib [extracellular space]. beta-glucuronidase reaction product export Celecoxib, no gene assigned.
- Clopidogrel Carboxylic Acid [cytosol] → Clopidogrel Carboxylic Acid [extracellular space]. beta-glucuronidase reaction product export Clopidogrel Carboxylic Acid, no gene assigned.
- Clopidogrel Acyl-Beta-D-Glucuronide [extracellular space] → Clopidogrel Acyl-Beta-D-Glucuronide [cytosol]. transport of D-Glucuronate Clopidogrel Acyl-Beta-D-Glucuronide, encoded by 765089.3.609_58.peg.
- CO2 [extracellular space] ⇌ CO2 [cytosol]. CO2 Transporter via Diffusion, no gene assigned.
- Co2+ [cytosol] ⇌ Co2+ [extracellular space]. cobalt transport in/out via permease (no H+), encoded by HMPREF9587_RS00875.
- cerivastatin-M1 [cytosol] → cerivastatin-M1 [extracellular space]. beta-glucuronidase reaction product export cerivastatin-M1, no gene assigned.
- cerivastatin-M23 [cytosol] → cerivastatin-M23 [extracellular space]. beta-glucuronidase reaction product export cerivastatin-M23, no gene assigned.
- cytosine [extracellular space] + H+ [extracellular space] ⇌ cytosine [cytosol] + H+ [cytosol]. cytosine transport inout via proton symporter, encoded by (WP_002536415.1 and unknown gene) or (HMPREF9587_RS01755 or HMPREF9587_RS07900).
- cerivastatin-M1-glucuronide [extracellular space] → cerivastatin-M1-glucuronide [cytosol]. transport of D-Glucuronate cerivastatin-M1-glucuronide, encoded by 765089.3.609_58.peg.

Subsystem: Transport, extracellular